Terpenoid backbone biosynthesis in an organism or community that the file does not name
Subsystem of Aliivibrio_sp_A23_bc67_testmultiplegenomes (TheMEMOLab/SalmonMicrobialGenomeAtlas_SMGA), a genome-scale metabolic model of an organism or community that the file does not name. It holds 12 reactions and 10 genes.
The model file names no subsystems; reactions are grouped by the subsystem or pathway that their identifiers have in BiGG, VMH, KEGG or MetaCyc, so a group may be only a fragment of its pathway.

1. Mevalonate NADP plus oxidoreductase CoA acylating (R_rxn01501), EC 1.1.1.34
   2 H+ + 2 Nicotinamide adenine dinucleotide phosphate - reduced + Hydroxymethylglutaryl CoA => 2 Nicotinamide adenine dinucleotide phosphate + Coenzyme A + mev_R  (cytosol)
   Genes: Aliivibrio_sp._A23_bc67__testmultiplegenomes.RAST.CDS.4070

2. CTP 2 C Methyl D erythritol 4 phosphate cytidylyltransferase (R_rxn03907), EC 2.7.7.60
   CTP + 2-C-methyl-D-erythritol 4-phosphate => Diphosphate + 4-(cytidine 5'-diphospho)-2-C-methyl-D-erythritol  (cytosol)
   Genes: Aliivibrio_sp._A23_bc67__testmultiplegenomes.RAST.CDS.724

3. ATP 4 Cytidine 5 diphospho 2 C methyl D erythritol 2 phosphotransferase (R_rxn03908), EC 2.7.1.148
   ATP + 4-(cytidine 5'-diphospho)-2-C-methyl-D-erythritol => H+ + ADP + 2-phospho-4-(cytidine 5'-diphospho)-2-C-methyl-D-erythritol  (cytosol)
   Genes: Aliivibrio_sp._A23_bc67__testmultiplegenomes.RAST.CDS.2255

4. 2 Phospho 4 cytidine 5 diphospho 2 C methyl D erythritol CMP lyase cyclizing (R_rxn03910), EC 4.6.1.12
   2-phospho-4-(cytidine 5'-diphospho)-2-C-methyl-D-erythritol <=> CMP + 2-C-methyl-D-erythritol 2,4-cyclodiphosphate  (cytosol)
   Genes: Aliivibrio_sp._A23_bc67__testmultiplegenomes.RAST.CDS.725

5. 1 Deoxy D xylulose 5 phosphate isomeroreductase (R_rxn03958), EC 1.1.1.267
   Nicotinamide adenine dinucleotide phosphate + 2-C-methyl-D-erythritol 4-phosphate <=> H+ + Nicotinamide adenine dinucleotide phosphate - reduced + 1-deoxy-D-xylulose 5-phosphate  (cytosol)
   Genes: Aliivibrio_sp._A23_bc67__testmultiplegenomes.RAST.CDS.835

6. isopentenyl diphosphate NADP plus oxidoreductase (R_rxn04113), EC 1.17.1.2
   H+ + Nicotinamide adenine dinucleotide phosphate - reduced + 1-hydroxy-2-methyl-2-(E)-butenyl 4-diphosphate => H2O + Nicotinamide adenine dinucleotide phosphate + Isopentenyl diphosphate  (cytosol)
   Genes: Aliivibrio_sp._A23_bc67__testmultiplegenomes.RAST.CDS.2561

7. Isopentenyl diphosphate delta3 delta2 isomerase (R_rxn00830), EC 5.3.3.2
   Isopentenyl diphosphate <=> Dimethylallyl diphosphate  (cytosol)
   Genes: Aliivibrio_sp._A23_bc67__testmultiplegenomes.RAST.CDS.2642 or Aliivibrio_sp._A23_bc67__testmultiplegenomes.RAST.CDS.3011

8. GPPSYN RXN (R_rxn01213), EC 2.5.1.1
   Isopentenyl diphosphate + Dimethylallyl diphosphate => H+ + Diphosphate + Geranyl diphosphate  (cytosol)
   Genes: Aliivibrio_sp._A23_bc67__testmultiplegenomes.RAST.CDS.2309

9. Geranyl diphosphate isopentenyl diphosphate geranyltrans transferase (R_rxn01466), EC 2.5.1.10
   Isopentenyl diphosphate + Geranyl diphosphate => H+ + Diphosphate + Farnesyl diphosphate  (cytosol)
   Genes: Aliivibrio_sp._A23_bc67__testmultiplegenomes.RAST.CDS.2309

10. 2E 6E farnesyl diphosphate isopentenyl diphosphate farnesyltranstransferase adding 5 isopentenyl units (R_rxn09037), EC 2.5.1.90
   5 Isopentenyl diphosphate + Farnesyl diphosphate => 5 H+ + 5 Diphosphate + All-trans-Octaprenyl diphosphate  (cytosol)
   Genes: Aliivibrio_sp._A23_bc67__testmultiplegenomes.RAST.CDS.2777

11. 2E 6E farnesyl diphosphate isopentenyl diphosphate cistransferase adding 8 isopentenyl units (R_rxn04308), EC 2.5.1.31
   7 Isopentenyl diphosphate + Trans,trans,cis-Geranylgeranyl diphosphate => 7 H+ + 7 Diphosphate + Undecaprenyl diphosphate  (cytosol)
   Genes: unknown gene

12. R08210 (R_rxn08352), EC 1.17.1.2
   H+ + Nicotinamide adenine dinucleotide - reduced + 1-hydroxy-2-methyl-2-(E)-butenyl 4-diphosphate => H2O + Nicotinamide adenine dinucleotide + Dimethylallyl diphosphate  (cytosol)
   Genes: Aliivibrio_sp._A23_bc67__testmultiplegenomes.RAST.CDS.2561